L-aspartate biosynthesis in an organism or community that the file does not name
Subsystem of BL7 (wtscott31/megasphaera-mjr8396c-gem), a genome-scale metabolic model of an organism or community that the file does not name. It holds 7 reactions and 1 gene.

- 2-Oxoglutarate + L-Aspartate <-> L-Glutamate + Oxaloacetate in the cytosol. L-Aspartate:2-oxoglutarate aminotransferase (EC 2.6.1.1, 2.6.1.57, 2.6.1.27), encoded by APHX01000084_1_1. KEGG R00355; MetaNetX MNXR96079.
- 2-Oxoglutarate + L-Phenylalanine <-> L-Glutamate + Phenylpyruvate in the cytosol. L-Phenylalanine:2-oxoglutarate aminotransferase (EC 2.6.1.1, 2.6.1.57, 2.6.1.27), encoded by APHX01000084_1_1. MetaNetX MNXR102631.
- 2-Oxoglutarate + L-Tyrosine <-> L-Glutamate + p-hydroxyphenylpyruvate in the cytosol. L-Tyrosine:2-oxoglutarate aminotransferase (EC 2.6.1.1, 2.6.1.57, 2.6.1.27), encoded by APHX01000084_1_1. KEGG R00734; MetaNetX MNXR105000.
- 2-Oxoglutarate + L-Cysteine <-> L-Glutamate + Mercaptopyruvate in the cytosol. L-Cysteine:2-oxoglutarate aminotransferase (EC 2.6.1.1, 2.6.1.57, 2.6.1.27), encoded by APHX01000084_1_1. KEGG R00895, R00896; MetaNetX MNXR96990.
- 2-Oxoglutarate + L-Cysteate <-> L-Glutamate + 3-Sulfopyruvate in the cytosol. L-Cysteate:2-oxoglutarate aminotransferase (EC 2.6.1.1, 2.6.1.57, 2.6.1.27), encoded by APHX01000084_1_1. KEGG R02433; MetaNetX MNXR95161.
- 2-Oxoglutarate + 3-Sulfinoalanine <-> L-Glutamate + 3-Sulfinopyruvate in the cytosol. 3-Sulfino-L-alanine:2-oxoglutarate aminotransferase (EC 2.6.1.1, 2.6.1.57, 2.6.1.27), encoded by APHX01000084_1_1. KEGG R02619; MetaNetX MNXR107620.
- 2-Oxoglutarate + (2S,4R)-2-amino-4-hydroxypentanedioate <-> L-Glutamate + (2R)-2-hydroxy-4-oxopentanedioate in the cytosol. L-erythro-4-Hydroxyglutamate:2-oxoglutarate aminotransferase (EC 2.6.1.1, 2.6.1.57, 2.6.1.27), encoded by APHX01000084_1_1.